One subsystem of output (mishakula-group/BioEMMA_article), a genome-scale metabolic model of an organism or community that the file does not name: 6 reactions and 3 genes.

reaction | equation | compartment | EC | gene rule | PMID
alpha-D-Glucose 1-phosphate 1,6-phosphomutase | Glucose-1-phosphate <=> D-glucose-6-phosphate | cytosol | 5.4.2.2, 2.7.5.1 | GJPNBCKF_03306 | -
D-Ribose 1,5-phosphomutase | Ribose 1-phosphate <=> ribose-5-phosphate | cytosol | 5.4.2.7, 2.7.5.6 | GJPNBCKF_02295 or GJPNBCKF_03306 | -
Streptomycin-6-phosphate phosphohydrolase | H2O + Streptomycin 6-phosphate => Phosphate + H+ + Streptomycin | cytosol | 3.1.3.39 | GJPNBCKF_02455 | -
alpha-D-Hexose 1-phosphate 1,6-phosphomutase | alpha-D-Hexose 1-phosphate <=> alpha-D-Hexose 6-phosphate | cytosol | 5.4.2.2, 2.7.5.1 | GJPNBCKF_03306 | -
alpha-D-glucose 1,6-phosphomutase | Glucose-1-phosphate <=> beta-D-Glucose 6-phosphate | cytosol | 5.4.2.2, 2.7.5.1 | GJPNBCKF_03306 | -
D-Ribose 1,5-phosphomutase | Ribose 1-phosphate <=> alpha-D-Ribose 5-phosphate | cytosol | 5.4.2.7, 2.7.5.6 | GJPNBCKF_02295 or GJPNBCKF_03306 | -

Subsystem: streptomycin biosynthesis